One subsystem of AGORA2 Salmonella enterica subsp enterica serovar Schwarzengrund str SL480, a genome-scale metabolic model of Salmonella enterica subsp enterica serovar Schwarzengrund str SL480, version 2.01: 19 reactions and 34 genes.

1. 3-deoxy-D-arabino-heptulosonate 7-phosphate synthetase, EC 4.1.2.15
   D-Erythrose 4-phosphate + H2O + Phosphoenolpyruvate -> 2-Dehydro-3-deoxy-D-arabino-heptonate 7-phosphate + phosphate  (cytosol)
   Genes: unknown gene and (SESB_RS09305 or SESB_RS21735 or SESB_RS21320) and unknown gene

2. 3-dehydroquinate synthase, EC 4.2.3.4
   2-Dehydro-3-deoxy-D-arabino-heptonate 7-phosphate -> 3-Dehydroquinate + phosphate  (cytosol)
   Genes: SESB_RS02335 or WP_000439821.1

3. 3-dehydroquinate dehydratase, irreversible, EC 4.2.1.10
   3-Dehydroquinate -> 3-Dehydroshikimate + H2O  (cytosol)
   Genes: SESB_RS21680

4. shikimate dehydrogenase, EC 1.1.1.25
   3-Dehydroshikimate + H+ + NADPH <-> NADP+ + Shikimate  (cytosol)
   Genes: SESB_RS22780 or SESB_RS21675 or WP_000166709.1 or SESB_RS22825 or WP_000451207.1 or WP_000383488.1

5. shikimate:NAD+ 3-oxidoreductase
   NAD+ + Shikimate <-> 3-Dehydroshikimate + H+ + NADH  (cytosol)
   Genes: WP_000383488.1

6. shikimate kinase, EC 2.7.1.71
   ATP + Shikimate -> ADP + H+ + Shikimate 5-phosphate  (cytosol)
   Genes: (SESB_RS23470 or SESB_RS02340) or SESB_RS12760 or (WP_000983571.1 or WP_000818621.1)

7. 3-phosphoshikimate 1-carboxyvinyltransferase, EC 2.5.1.19
   Phosphoenolpyruvate + Shikimate 5-phosphate <-> 5-O-(1-Carboxyvinyl)-3-phosphoshikimate + phosphate  (cytosol)

8. chorismate synthase, EC 4.2.3.5
   5-O-(1-Carboxyvinyl)-3-phosphoshikimate -> chorismate + phosphate  (cytosol)
   Genes: SESB_RS12370 or WP_000918457.1

9. chorismate mutase, EC 5.4.99.5
   chorismate -> Prephenate  (cytosol)
   Genes: WP_000617984.1 or SESB_RS19095

10. L-arogenate aminotransferase
   L-Arogenate + 2-Oxoglutarate <-> L-glutamate + Prephenate  (cytosol)
   Genes: SESB_RS14615 or WP_000581214.1

11. Phenylalanine Transaminase, EC 2.6.1.1, 2.6.1.42, 2.6.1.5, 2.6.1.57, 2.6.1.58, 2.6.1.9
   2-Oxoglutarate + L-phenylalanine <-> L-glutamate + keto-phenylpyruvate  (cytosol)
   Genes: SESB_RS10390 or (unknown gene and (SESB_RS07235 or WP_000102715.1))

12. L-arogenate:2-oxoglutarate aminotransferase, EC 2.6.1.57
   L-Arogenate + Oxaloacetate <-> L-aspartate + Prephenate  (cytosol)
   Genes: SESB_RS10390 or SESB_RS19270

13. prephenate dehydratase, EC 4.2.1.51
   H+ + Prephenate -> CO2 + H2O + keto-phenylpyruvate  (cytosol)
   Genes: SESB_RS21305 or SESB_RS08605

14. L-quinate:NADP+ 3-oxidoreductase
   NADP+ + Quinate <-> 3-Dehydroquinate + H+ + NADPH  (cytosol)
   Genes: WP_000383488.1

15. Quinate:NAD+ 5-oxidoreductase
   NAD+ + Quinate <-> 3-Dehydroquinate + H+ + NADH  (cytosol)
   Genes: WP_000383488.1

16. 2-hydroxy-6-ketonona-2,4-dienedioic acid hydrolase, EC 3.7.1.-
   H2O + 2-Hydroxy-6-oxonona-2,4-diene-1,9-dioate -> H+ + 2-Oxopent-4-enoate + Succinate  (cytosol)
   Genes: SESB_RS18380

17. 2-hydroxy-6-ketononotrienedioate hydrolase, EC 3.7.1.14
   H2O + 2-hydroxy-6-ketononatrienedioate -> Fumarate + H+ + 2-Oxopent-4-enoate  (cytosol)
   Genes: SESB_RS18380

18. L-Phenylalanine Carboxy-Lyase, EC 4.1.1.28, 4.1.1.53
   H+ + L-phenylalanine -> CO2 + 2-phenylethanamine  (cytosol)
   Genes: WP_001005549.1 or SESB_RS13840

19. L-Phenylalanine ammonia-lyase
   L-phenylalanine <-> trans-Cinnamate + Ammonium  (cytosol)
   Genes: WP_001092486.1 or SESB_RS09415

Subsystem: Phenylalanine metabolism